1287066.3 (emmamglass/Bacterial_Pathogens_GENRE_Database): Terpenoid backbone biosynthesis
Organism: Enterococcus faecalis DENG1
14 reactions and 14 genes.
The model file names no subsystems; reactions are grouped by the subsystem or pathway that their identifiers have in BiGG, VMH, KEGG or MetaCyc, so a group may be only a fragment of its pathway.
Gene identifiers with a prefix, such as efa:EF0051, appear to be sequence matches in KEGG and can belong to other species.

reaction | equation | compartment | EC | gene rule | PMID
Cdp-Me Kinase | 4--cytidine5-diphospho-2-C-methyl-D-erythritol + ATP ⇌ 2-phospho-4--cytidine5-diphospho-2-C-methyl-D-erythritol + ADP + H+ | cytosol | 2.7.1.148 | efa:EF0051 | -
2-C-methyl-D-erythritol 2,4-cyclodiphosphate synthase | CMP + 2-C-methyl-D-erythritol2-4-cyclodiphosphate → 2-phospho-4--cytidine5-diphospho-2-C-methyl-D-erythritol | cytosol | 4.6.1.12 | efl:EF62_0432 | -
(E)-4-hydroxy-3-methylbut-2-en-1-yl-diphosphate:oxidized ferredoxin | 2 H+ + 2-C-methyl-D-erythritol2-4-cyclodiphosphate + 2 Reducedferredoxin ⇌ H2O + 1-Hydroxy-2-methyl-2-butenyl 4-diphosphate + 2 Oxidizedferredoxin | cytosol | 1.17.7.1 | azz:DEW08_08080 | -
(E)-4-hydroxy-3-methylbut-2-en-1-yl diphosphate reductase | 1-Hydroxy-2-methyl-2-butenyl 4-diphosphate + NADH + H+ → H2O + NAD + DMAPP | cytosol | 1.17.1.2 | sth:STH1670 | -
(2E,6E)-farnesyl diphosphate synthetase | Isopentenyldiphosphate + DMAPP → PPi + H+ + Geranyldiphosphate | cytosol | 2.5.1.1 | efl:EF62_1416 | -
(2E,6E)-farnesyl diphosphate synthase | Isopentenyldiphosphate + Geranyldiphosphate → Farnesyldiphosphate + PPi + H+ | cytosol | 2.5.1.10 | efl:EF62_1416 | -
Trans,Trans-Farnesyl-Diphosphate:Isopentenyl-Diphosphate Farnesyltranstransferase | Isopentenyldiphosphate + Farnesyldiphosphate → Geranylgeranyl diphosphate + PPi + H+ | cytosol | 2.5.1.29 | efl:EF62_1416 | -
Heppp Synthase | 4 Isopentenyldiphosphate + Farnesyldiphosphate → all-trans-Heptaprenyl diphosphate + 4 PPi + 4 H+ | cytosol | 2.5.1.30 | efa:EF3259 or efa:EF2057 or sth:STH903 or efl:EF62_0314 | -
Isopentenylpyrophosphate Isomerase | Isopentenyldiphosphate ⇌ DMAPP | cytosol | 5.3.3.2 | efi:OG1RF_10628 | -
(E)-4-hydroxy-3-methylbut-2-en-1-yl diphosphate reductase | NADPH + H+ + 1-Hydroxy-2-methyl-2-butenyl 4-diphosphate → H2O + NADP + Isopentenyldiphosphate | cytosol | 1.17.1.2 | sth:STH1670 | -
Di-Trans,Poly-Cis-Decaprenyl-Diphosphate:Isopentenyl-Diphosphate | trans,trans,cis-Geranylgeranyl diphosphate + 7 Isopentenyldiphosphate → 7 PPi + 7 H+ + Bactoprenyl diphosphate | cytosol | 2.5.1.31 | efl:EF62_2704 | -
Hydroxymethylglutaryl-Coa Reductase | 2 NAD + CoA + Mevalonic acid ⇌ 2 NADH + 2 H+ + HMG-CoA | cytosol | 1.1.1.88 | efn:DENG_01524 | -
Atp:(R)-5-Phosphomevalonate Phosphotransferase | ATP + H+ + 5-phosphomevalonate ⇌ ADP + 5-diphosphomevalonate | cytosol | 2.7.4.2 | efa:EF0902 | -
Atp:(R)-5-Diphosphomevalonate Carboxy-Lyase (Adding Atp; Isopentenyl-Diphosphate-Forming) | 5-diphosphomevalonate + ATP → Isopentenyldiphosphate + ADP + Phosphate + CO2 | cytosol | 4.1.1.33 | efi:OG1RF_10630 | -